Amino sugar and nucleotide sugar metabolism - Klebsiella pneumoniae subsp. pneumoniae MGH 78578 (serotype K52)
KEGG pathway kpn00520
Organism: Klebsiella pneumoniae subsp. pneumoniae MGH 78578 (serotype K52) (Prokaryotes > Bacteria > Enterobacteria > Klebsiella)
The steps and any description are KEGG's general ones. This genome's genes are matched to them by orthology.
Class: Metabolism > Glycan biosynthesis and metabolism

## UDP-MurNAc biosynthesis, Fru-6P => UDP-MurNAc (module M00995, complete in this genome)
Step 1: D-Fructose 6-phosphate => D-Glucosamine 6-phosphate. L-Glutamine + D-Fructose 6-phosphate <=> L-Glutamate + D-Glucosamine 6-phosphate (R00768, EC 2.6.1.16). Catalysed by glutamine---fructose-6-phosphate transaminase (isomerizing): glmS (KPN_04134).
Step 2: D-Glucosamine 6-phosphate <=> alpha-D-Glucosamine 1-phosphate. alpha-D-Glucosamine 1-phosphate <=> D-Glucosamine 6-phosphate (R02060, EC 5.4.2.10). Catalysed by phosphoglucosamine mutase: glmM (KPN_03586), KPN_pKPN5p08184.
Step 3: alpha-D-Glucosamine 1-phosphate => N-Acetyl-alpha-D-glucosamine 1-phosphate. Acetyl-CoA + alpha-D-Glucosamine 1-phosphate <=> CoA + N-Acetyl-alpha-D-glucosamine 1-phosphate (R05332, EC 2.3.1.157). Catalysed by bifunctional UDP-N-acetylglucosamine pyrophosphorylase / glucosamine-1-phosphate N-acetyltransferase: glmU (KPN_04135).
Step 4: N-Acetyl-alpha-D-glucosamine 1-phosphate => UDP-N-acetyl-alpha-D-glucosamine. UTP + N-Acetyl-alpha-D-glucosamine 1-phosphate <=> Diphosphate + UDP-N-acetyl-alpha-D-glucosamine (R00416, EC 2.7.7.23). Catalysed by bifunctional UDP-N-acetylglucosamine pyrophosphorylase / glucosamine-1-phosphate N-acetyltransferase: glmU.
Step 5: UDP-N-acetyl-alpha-D-glucosamine => UDP-N-acetyl-3-(1-carboxyvinyl)-D-glucosamine. Phosphoenolpyruvate + UDP-N-acetyl-alpha-D-glucosamine <=> UDP-N-acetyl-3-(1-carboxyvinyl)-D-glucosamine + Orthophosphate (R00660, EC 2.5.1.7). Catalysed by UDP-N-acetylglucosamine 1-carboxyvinyltransferase: murA (KPN_03599).
Step 6: UDP-N-acetyl-3-(1-carboxyvinyl)-D-glucosamine => UDP-N-acetylmuramate. UDP-N-acetylmuramate + NAD+ <=> UDP-N-acetyl-3-(1-carboxyvinyl)-D-glucosamine + NADH + H+ (R03191, EC 1.3.1.98). Catalysed by UDP-N-acetylmuramate dehydrogenase: murB (KPN_04350). Alternatively: UDP-N-acetylmuramate + NADP+ <=> UDP-N-acetyl-3-(1-carboxyvinyl)-D-glucosamine + NADPH + H+ (R03192, EC 1.3.1.98). Catalysed by UDP-N-acetylmuramate dehydrogenase: murB.

## UDP-Glc biosynthesis, Glc => UDP-Glc (module M00549, complete in this genome)
Step 1: alpha-D-Glucose => alpha-D-Glucose 6-phosphate. ATP + alpha-D-Glucose <=> ADP + alpha-D-Glucose 6-phosphate (R01786, EC 2.7.1.2). Catalysed by glucokinase: glk (KPN_02738).
Step 2: alpha-D-Glucose 6-phosphate <=> D-Glucose 1-phosphate. D-Glucose 1-phosphate <=> alpha-D-Glucose 6-phosphate (R00959, EC 5.4.2.2). Catalysed by phosphoglucomutase: pgm (KPN_00711).
Step 3: D-Glucose 1-phosphate <=> UDP-glucose. UTP + D-Glucose 1-phosphate <=> Diphosphate + UDP-glucose (R00289, EC 2.7.7.9). Catalysed by UTP--glucose-1-phosphate uridylyltransferase: galU (KPN_02202), galF (KPN_02515).

## UDP-Gal biosynthesis, Gal => UDP-Gal (module M00554, complete in this genome)
Step 1: alpha-D-Galactose => alpha-D-Galactose 1-phosphate. ATP + alpha-D-Galactose <=> ADP + alpha-D-Galactose 1-phosphate (R01092, EC 2.7.1.6). Catalysed by galactokinase: galK (KPN_00771).
Step 2: alpha-D-Galactose 1-phosphate <=> UDP-alpha-D-galactose. UDP-glucose + alpha-D-Galactose 1-phosphate <=> D-Glucose 1-phosphate + UDP-alpha-D-galactose (R00955, EC 2.7.7.12). Catalysed by UDPglucose--hexose-1-phosphate uridylyltransferase: galT (KPN_00772).

## UDP-GlcA/GalA biosynthesis, UDP-Glc => UDP-GlcA => UDP-GalA (module M00999, complete in this genome)
Step 1: UDP-glucose => UDP-glucuronate. UDP-glucose + H2O + 2 NAD+ <=> UDP-glucuronate + 2 NADH + 2 H+ (R00286, EC 1.1.1.22). Catalysed by UDPglucose 6-dehydrogenase: ugd (KPN_02493).
Step 2: UDP-glucuronate <=> UDP-D-galacturonate (R01385, EC 5.1.3.6). Catalysed by UDP-glucuronate 4-epimerase: uge (KPN_02492).

## Further reactions
  1,6-Anhydro-N-acetyl-beta-muramate => N-Acetylmuramic acid 6-phosphate. ATP + 1,6-Anhydro-N-acetyl-beta-muramate + H2O <=> ADP + N-Acetylmuramic acid 6-phosphate (R12755, EC 2.7.1.170). Catalysed by anhydro-N-acetylmuramic acid kinase: ydhH (KPN_01978).
  N-Acetyl-D-glucosamine => N-Acetyl-D-glucosamine 6-phosphate. ATP + N-Acetyl-D-glucosamine <=> ADP + N-Acetyl-D-glucosamine 6-phosphate (R01201, EC 2.7.1.59). Catalysed by N-acetylglucosamine kinase: ycfX (KPN_01116).
  D-Fructose 6-phosphate <=> D-Mannose 6-phosphate. D-Mannose 6-phosphate <=> D-Fructose 6-phosphate (R00772, EC 5.3.1.8). Catalysed by mannose-6-phosphate isomerase: manA (KPN_01515).
  UDP-glucose <=> UDP-alpha-D-galactose (R00291, EC 5.1.3.2). Catalysed by UDP-glucose 4-epimerase: galE (KPN_00773).
  D-Glucosamine 6-phosphate => D-Fructose 6-phosphate. D-Glucosamine 6-phosphate + H2O <=> D-Fructose 6-phosphate + Ammonia (R00765, EC 3.5.99.6). Catalysed by glucosamine-6-phosphate deaminase: nagB (KPN_00699).
  UDP-N-acetyl-alpha-D-glucosamine <=> UDP-N-acetyl-D-mannosamine (R00420, EC 5.1.3.14). Catalysed by UDP-N-acetylglucosamine 2-epimerase (non-hydrolysing): wecB (KPN_04286).
  Chitin => N-Acetyl-D-glucosamine. Chitin + H2O <=> N-Acetyl-D-glucosamine + Chitin (R01206, EC 3.2.1.14). Catalysed by chitinase: KPN_01201.
  N-Acetyl-D-mannosamine 6-phosphate <=> N-Acetyl-D-glucosamine 6-phosphate. N-Acetyl-D-glucosamine 6-phosphate <=> N-Acetyl-D-mannosamine 6-phosphate (R02087, EC 5.1.3.9). Catalysed by N-acylglucosamine-6-phosphate 2-epimerase: nanE (KPN_03626).
  N-Acetyl-D-glucosamine 6-phosphate => D-Glucosamine 6-phosphate. N-Acetyl-D-glucosamine 6-phosphate + H2O <=> D-Glucosamine 6-phosphate + Acetate (R02059, EC 3.5.1.25). Catalysed by N-acetylglucosamine-6-phosphate deacetylase: nagA (KPN_00698).
  N-Acetyl-D-glucosamine => N-Acetyl-D-glucosamine 6-phosphate. Protein N(pi)-phospho-L-histidine + N-Acetyl-D-glucosamine <=> Protein histidine + N-Acetyl-D-glucosamine 6-phosphate (R05199, EC 2.7.1.193). Catalysed by sugar PTS system EIIA component: crr (KPN_02764); N-acetylglucosamine PTS system EIICBA or EIICB component: nagE (KPN_00700).
  Chitin => Chitobiose. Chitin + H2O <=> Chitobiose + Chitin (R02334, EC 3.2.1.14). Catalysed by chitinase: KPN_01201.
  Chitobiose => N-Acetyl-D-glucosamine. Chitobiose + H2O <=> 2 N-Acetyl-D-glucosamine (R00022, EC 3.2.1.52). Catalysed by beta-N-acetylhexosaminidase: nagZ (KPN_01104).
  N-Acetylmuramic acid 6-phosphate <=> N-Acetyl-D-glucosamine 6-phosphate. (R)-Lactate + N-Acetyl-D-glucosamine 6-phosphate <=> N-Acetylmuramic acid 6-phosphate + H2O (R08555, EC 4.2.1.126). Catalysed by N-acetylmuramic acid 6-phosphate etherase: KPN_01553, KPN_04043.
  N-Acetylmuramate => N-Acetylmuramic acid 6-phosphate. N-Acetylmuramate + Protein N(pi)-phospho-L-histidine <=> N-Acetylmuramic acid 6-phosphate + Protein histidine (R08559, EC 2.7.1.192). Catalysed by sugar PTS system EIIA component: crr; N-acetylmuramic acid PTS system EIICB component: KPN_04044.
  alpha-D-Glucose 6-phosphate <=> beta-D-Fructose 6-phosphate (R02740, EC 5.3.1.9). Catalysed by glucose-6-phosphate isomerase: pgi (KPN_04413); glucose-6-phosphate isomerase, archaeal: KPN_02959.
  alpha-D-Glucose 6-phosphate <=> D-Fructose 6-phosphate (R13199, EC 5.3.1.9). Catalysed by glucose-6-phosphate isomerase: pgi; glucose-6-phosphate isomerase, archaeal: KPN_02959.
  D-Glucose 1-phosphate <=> ADP-glucose. ATP + D-Glucose 1-phosphate <=> Diphosphate + ADP-glucose (R00948, EC 2.7.7.27). Catalysed by glucose-1-phosphate adenylyltransferase: glgC (KPN_03796).
  D-Glucose 1-phosphate => dTDP-glucose. dTTP + D-Glucose 1-phosphate <=> Diphosphate + dTDP-glucose (R02328, EC 2.7.7.24). Catalysed by glucose-1-phosphate thymidylyltransferase: rmlA (KPN_02490), rmlA (KPN_02496), rmlA (KPN_04289).
  1,4-beta-D-Xylan => D-Xylose. D-Xylose + 1,4-beta-D-Xylan <=> 1,4-beta-D-Xylan + H2O (R01433, EC 3.2.1.37). Catalysed by xylan 1,4-beta-xylosidase: puative beta-1 (KPN_04721).
  D-Mannose => D-Mannose 6-phosphate. Protein N(pi)-phospho-L-histidine + D-Mannose <=> Protein histidine + D-Mannose 6-phosphate (R02630, EC 2.7.1.191). Catalysed by mannose PTS system EIIA component: KPN_00552; mannose PTS system EIIAB component: manX (KPN_02333); mannose PTS system EIIC component: manY (KPN_02334); mannose PTS system EIID component: manZ (KPN_02335).
  D-Fructose => D-Fructose 6-phosphate. ATP + D-Fructose <=> ADP + D-Fructose 6-phosphate (R00760, EC 2.7.1.4). Catalysed by fructokinase: yajF (KPN_00337), KPN_00516, KPN_03076.
  D-Glucose => alpha-D-Glucose 6-phosphate. Protein N(pi)-phospho-L-histidine + D-Glucose <=> Protein histidine + alpha-D-Glucose 6-phosphate (R02738, EC 2.7.1.199). Catalysed by sugar PTS system EIIA component: crr; glucose PTS system EIICB or EIICBA component: ptsG (KPN_01099); maltose/glucose PTS system EIICB component: malX (KPN_01512); glucose PTS system EIICBA or EIICB component: KPN_02960.

## Modules complete in this genome
  UDP-Glc biosynthesis, Glc => UDP-Glc (M00549)
  UDP-Gal biosynthesis, Gal => UDP-Gal (M00554)
  UDP-GlcNAc biosynthesis, prokaryotes, Fru-6P => UDP-GlcNAc (M00909)
  UDP-MurNAc biosynthesis, Fru-6P => UDP-MurNAc (M00995)
  UDP-GlcA/GalA biosynthesis, UDP-Glc => UDP-GlcA => UDP-GalA (M00999)
